Cardiolipin Biosynthesis CL(i-12:0/i-12:0/16:0/i-19:0) (SMP0553899)

Organism: Bos taurus
Category: Metabolite Pathway / Metabolic
Propagated by homology from SMP0375904

Summary
Cardiolipin (CL) is an important component of the inner mitochondrial membrane where it constitutes about 20% of the total lipid composition. It is essential for the optimal function of numerous enzymes that are involved in mitochondrial energy metabolism (Wikipedia). Cardiolipin biosynthesis occurs mainly in the mitochondria, but there also exists an alternative synthesis route for CDP-diacylglycerol that takes place in the endoplasmic reticulum. This second route may supplement this pathway. All membrane-localized enzymes are coloured dark green in the image. First, dihydroxyacetone phosphate (or glycerone phosphate) from glycolysis is used by the cytosolic enzyme glycerol-3-phosphate dehydrogenase [NAD(+)] to synthesize sn-glycerol 3-phosphate. Second, the mitochondrial outer membrane enzyme glycerol-3-phosphate acyltransferase esterifies an acyl-group to the sn-1 position of sn-glycerol 3-phosphate to form 1-acyl-sn-glycerol 3-phosphate (lysophosphatidic acid or LPA). Third, the enzyme 1-acyl-sn-glycerol-3-phosphate acyltransferase converts LPA into phosphatidic acid (PA or 1,2-diacyl-sn-glycerol 3-phosphate) by esterifying an acyl-group to the sn-2 position of the glycerol backbone. PA is then transferred to the inner mitochondrial membrane to continue cardiolipin synthesis. Fourth, magnesium-dependent phosphatidate cytidylyltransferase catalyzes the conversion of PA into CDP-diacylglycerol. Fifth, CDP-diacylglycerol--glycerol-3-phosphate 3-phosphatidyltransferase synthesizes phosphatidylglycerophosphate (PGP). Sixth, phosphatidylglycerophosphatase and protein-tyrosine phosphatase dephosphorylates PGP to form phosphatidylglycerol (PG). Last, cardiolipin synthase catalyzes the synthesis of cardiolipin by transferring a phosphatidyl group from a second CDP-diacylglycerol to PG. It requires a divalent metal cation cofactor.

Reactions among these elements
1. Dihydroxyacetone phosphate + NADH => Glycerol 3-phosphate + NAD; catalyst: Glycerol-3-phosphate dehydrogenase [NAD(+)], cytoplasmic (GPD1)
2. Isododecanoyl-CoA + Glycerol 3-phosphate => Coenzyme A + LysoPA(i-12:0/0:0); catalyst: Glycerol-3-phosphate acyltransferase
3. LysoPA(i-12:0/0:0) + Isododecanoyl-CoA => PA(i-12:0/i-12:0) + Coenzyme A; catalyst: 1-Acyl-sn-glycerol-3-phosphate acyltransferase epsilon
4. Cytidine triphosphate + PA(i-12:0/i-12:0) => Pyrophosphate + CDP-DG(i-12:0/i-12:0); catalyst: Phosphatidate cytidylyltransferase 2
5. CDP-DG(i-12:0/i-12:0) + Glycerol 3-phosphate => PGP(i-12:0/i-12:0) + Cytidine monophosphate; catalyst: CDP-diacylglycerol--glycerol-3-phosphate 3-phosphatidyltransferase, mitochondrial

Proteins
Glycerol-3-phosphate dehydrogenase [NAD(+)], cytoplasmic (GPD1, Q5EA88); Glycerol-3-phosphate dehydrogenase [NAD(+)], cytoplasmic (GPD1, Q2HJE6); Phosphatidate cytidylyltransferase 2 (CDS2, A0JNC1); CDP-diacylglycerol--glycerol-3-phosphate 3-phosphatidyltransferase, mitochondrial (PGS1, Q2KJ28); Glycerol-3-phosphate acyltransferase; 1-Acyl-sn-glycerol-3-phosphate acyltransferase epsilon; Phosphatidylglycerophosphatase and protein-tyrosine phosphatase 1; Cardiolipin synthase

Genes in the diagram
GPAM, AGPAT4, PTPMT1, CRLS1

Metabolites
CDP-DG(16:0/i-19:0); CDP-DG(i-12:0/i-12:0); Coenzyme A; Cytidine monophosphate; Cytidine triphosphate; Dihydroxyacetone phosphate; Glycerol 3-phosphate; Hydrogen Ion; Isododecanoyl-CoA; LysoPA(i-12:0/0:0); NAD; NADH; PA(i-12:0/i-12:0); PG(16:0/16:0); PGP(i-12:0/i-12:0); Phosphate; Pyrophosphate; Water

References
PMID 16305752, PMID 16276094, PMID 19393038